SRR9274844.asm1 (Gibbons-Lab/2021_microbiome_course_data): Glyoxylate Metabolism
Organism: an organism or community that the file does not name
6 reactions and 14 genes.
The model file names no subsystems; reactions are grouped by the subsystem or pathway that their identifiers have in BiGG, VMH, KEGG or MetaCyc, so a group may be only a fragment of its pathway.

1. 4HGLSD, EC 1.2.1.88
   L 4 Hydroxyglutamate semialdehyde + H2O + NAD+ ⇌ L erythro 4 Hydroxyglutamate + 2 H+ + NADH  (cytosol)
   Genes: k141_1703_30
   Rhea 31243, 31244; KEGG R05051; MetaNetX MNXR95015

2. Dehydroglycine Hydratase
   Dehydroglycine + H2O + H+ → Glyoxylate + Ammonium  (cytosol)
   Genes: none (spontaneous)

3. Glyoxalate carboligase, EC 4.1.1.47
   2 Glyoxylate + H+ → 2-Hydroxy-3-oxopropanoate + CO2  (cytosol)
   Genes: k141_1093_23 or k141_70_1
   Rhea 10136, 10137; KEGG R00013; MetaNetX MNXR100303

4. Glycolate dehydrogenase (NAD), EC 1.1.1.26, 1.1.1.29, 1.1.1.79
   Glyoxylate + H+ + NADH → Glycolate + NAD+  (cytosol)
   Genes: k141_1037_28 or k141_1038_21 or k141_500_25 or k141_58_34 or (k141_1721_39 and k141_1721_40) or (k141_1721_39 and k141_1721_40 and k141_1721_41)
   Rhea 18229, 18230; KEGG R00717; MetaNetX MNXR100331

5. Glycolate dehydrogenase (NADP), EC 1.1.1.79
   Glyoxylate + H+ + NADPH → Glycolate + NADP+  (cytosol)
   Genes: k141_1038_21 or k141_500_25
   Rhea 10992, 10993; KEGG R00465; MetaNetX MNXR100332

6. Glycerate kinase, EC 2.7.1.31
   ATP + (R)-Glycerate → 3-Phospho-D-glycerate + ADP + H+  (cytosol)
   Genes: k141_1037_27 or k141_1093_29 or k141_613_54 or k141_790_18
   Rhea 23516, 23517; KEGG R01514; MetaNetX MNXR100328

Genes: k141_1703_30, k141_1093_23, k141_70_1, k141_1037_27, k141_1093_29, k141_613_54, k141_790_18, k141_1037_28, k141_1038_21, k141_500_25, k141_58_34, k141_1721_39, k141_1721_40, k141_1721_41